116085.174 (emmamglass/ProbioticsAndWomensHealth): Reactions with no subsystem
Organism: Pseudocoprococcus catus
92 reactions and 132 genes.
The model names genes by KEGG entries, such as awa:AA650_14330. These are probably homologs, not this organism's own genes.

1. Pled (rxn26310_c), EC 2.7.7.65
   2 GTP <-> 2 PPi + cdiGMP + 2 H+  (cytosol)
   Genes: awa:AA650_14330 or pep:AQ505_20000 or ddf:DEFDS_0225 or abu:Abu_0472 or nap:C3L23_00405 or mev:Metev_1159 or rpod:E0E05_07375 or mac:MA_2445 or wsu:WS0344 or mzi:HWN40_09105 or kst:KSMBR1_1896 or csq:CSCA_1240 or paco:AACT_1468 or dei:C4375_17490 or gba:J421_2715 or caby:Cabys_1654 or tjr:TherJR_1765 or nap:C3L23_05350 or mhor:MSHOH_2111 or mmaz:MmTuc01_3093 or mbu:Mbur_2108 or pser:ABRG53_2373 or smd:Smed_0926 or spdr:G6053_08990

2. Phosphodiesterase (Misleading) (rxn26073_c), EC 3.1.4.52
   H2O + cdiGMP <-> 5'-Phosphoguanylyl(3'->5')guanosine + H+  (cytosol)
   Genes: pzu:PHZ_c0552

3. Udp Glucose Nad 6 Oxidoreductase (rxn31394_c)
   NAD + UDP-glucose + H2O -> NADH + UDPglucuronate + 4 H+  (cytosol)
   Genes: sst:SSUST3_0748 or llr:llh_0455

4. Alpha-D-Glucuronate:N-Acetyl-Beta-D-Galactosaminyl-(1->4)-Beta-D-Glucuronosyl-Proteoglycan 3-Beta-Glucuronosyltransferase (rxn07241_c), EC 2.4.1.226
   N-Acetyl-beta-D-galactosaminyl-(1->4)-beta-D- glucuronosylproteoglycan + UDPglucuronate <-> beta-D-Glucuronosyl-(1->3)-N-acetyl-beta-D-galactosaminyl-(1->4)- beta-D-glucuronosylproteoglycan + UDP  (cytosol)
   Genes: ag:BAC00523 or pmu:PM0775 or this:HZT40_01845

5. Udp-N-Acetyl-D-Galactosamine:D-Glucuronyl-N-Acetyl-1,3-Beta-D-Galactosaminylproteoglycan Beta-1,4-N-Acetylgalactosaminyltransferase (rxn06741_c), EC 2.4.1.175
   D-Glucuronyl-N-acetyl-1,3-beta-D-galactosaminylproteoglycan + UDP-N-acetyl-D-galactosamine <-> N-Acetyl-beta-D-galactosaminyl-1,4-beta-D-glucuronyl-N-acetyl-1,3- beta-D-galactosaminylproteoglycan + UDP  (cytosol)
   Genes: ag:BAC00523 or pmu:PM0775 or this:HZT40_01845

6. dTDPglucose 4-epimerase (rxn32605_c), EC 5.1.3.2
   dTDPglucose <-> dTDP-galactose  (cytosol)
   Genes: mtu:Rv0806c or bwe:BcerKBAB4_5244 or cpy:Cphy_1166 or rim:ROI_21590 or cct:CC1_00320

7. Purine-Nucleoside:Phosphate Ribosyltransferase (rxn01684_c), EC 2.4.2.1
   Purine + Ribose 1-phosphate -> Nebularine + Phosphate  (cytosol)
   Genes: cct:CC1_00790 or ols:Olsu_1422

8. ATP:adenylylsulfate 3'-phosphotransferase (rxn03372_c), EC 2.7.1.25
   Adenylylselenate + ATP <-> 3'-Phosphoadenylylselenate + ADP + H+  (cytosol)
   Genes: brk:CWS35_01960 or cck:Ccar_10415 or fil:BN1229_v1_3587 or xau:Xaut_1400 or tmo:TMO_0687 or ksc:CD178_02331 or age:AA314_06455 or rpb:RPB_1042

9. Os03g0599800 protein (rxn21936_c), EC 5.4.99.30
   UDP-L-arabinofuranose <-> UDP-L-arabinose  (cytosol)
   Genes: ckl:CKL_3625

10. UDP-glucose:ditrans,octacis-undecaprenyl-phosphate glucose phosphotransferase (rxn16485_c), EC 2.7.8.31
   (2Z,6Z,10Z,14Z,18Z,22Z,26Z,30Z,34E,38E)-3,7,11,15,19,23,27,31,35,39,43-undecamethyltetratetraconta-2,6,10,14,18,22,26,30,34,38,42-undecaen-1-yl phosphate + UDP-glucose <-> alpha-D-Glucopyranosyl-diphospho-ditrans,octacis-undecaprenol + UMP  (cytosol)
   Genes: saci:Sinac_5390 or btho:Btheta7330_02882 or hni:W911_04430 or boa:Bovatus_00228

11. Glycodeoxycholate amidohydrolase (rxn03094_c), EC 3.5.1.24
   Glycodeoxycholate + H2O <-> Deoxycholate + Glycine  (cytosol)
   Genes: cmiu:B1H56_09150 or mil:ML5_4972

12. Protein biosynthesis (protein_rxn)
   0.5 L-Alanine + 0.25 L-Arginine + 0.5 L-Asparagine + 0.5 L-Aspartate + 0.05 L-Cysteine + 0.25 L-Glutamine + 0.5 L-Glutamate + 0.5 Glycine + 0.05 L-Histidine + 0.5 L-Isoleucine + 0.5 L-Leucine + 0.5 L-Lysine + 0.25 L-Methionine + 0.5 L-Phenylalanine + 0.25 L-Proline + 0.5 L-Serine + 0.5 L-Threonine + 0.05 L-Tryptophan + 0.25 L-Tyrosine + 0.5 L-Valine + H2O + 20 ATP -> Protein biosynthesis + 20 ADP + 20 Phosphate  (cytosol)

13. Biomass Reaction (biomass_GmNeg)
   0.4 Protein biosynthesis + 0.15 RNA transcription + 0.05 DNA replication + 0.05 Lipid + 0.2 Cofactor Pool + 20 H2O + 20 ATP -> Biomass + 20 ADP + 20 Phosphate  (cytosol)

14. Taurodeoxycholate amidohydrolase (rxn03095_c), EC 3.5.1.24
   Taurodeoxycholate + H2O <-> Taurine + Deoxycholate  (cytosol)
   Genes: cmiu:B1H56_09150 or mil:ML5_4972

15. Acylphosphatase (rxn34191_c), EC 3.6.1.7
   1,3-Bisphospho-D-glycerate + H2O -> 3-Phosphoglycerate + Phosphate + H+  (cytosol)
   Genes: sff:FOB90_01060

16. Histidinol dehydrogenase (rxn28381_c), EC 1.1.1.23
   H2O + 2 NAD + L-Histidinol <-> 2 NADH + 3 H+ + L-Histidine  (cytosol)
   Genes: cct:CC1_17610

17. UDP-N-acetyl-D-glucosamine:protein-O-beta-N-acetyl-D-glucosaminyl transferase (rxn16520_c), EC 2.4.1.255
   [Protein]-L-serine + UDP-N-acetylglucosamine <-> [Protein]-3-O-(N-acetyl-D-glucosaminyl)-L-serine + UDP  (cytosol)
   Genes: aba:Acid345_4728

18. (5-L-Glutamyl)-Peptide:Se-Methylselenocysteine 5-Glutamyltransferase (rxn06817_c), EC 2.3.2.2
   Se-Methylselenocysteine + (5-L-Glutamyl)-peptide <-> 5-L-Glutamyl-Se-methylselenocysteine + Peptide  (cytosol)
   Genes: cct:CC1_11030 or hpaz:K756_11830

19. gamma-glutamyltranspeptidase family protein (rxn31675_c), EC 2.3.2.2
   Leukotriene C4 + H2O <-> LTD4 + 2-Aminoglutaric acid  (cytosol)
   Genes: cct:CC1_11030 or hpaz:K756_11830

20. Gamma Glutamyl Beta Aminopropiononitrile Amidohydrolase (rxn31443_c)
   2-Aminoglutaric acid + H+ + L-3-Cyanoalanine -> gamma-Glutamyl-3-aminopropiononitrile + H2O + CO2  (cytosol)
   Genes: cct:CC1_11030 or hpaz:K756_11830

21. R08125 (rxn15724_c), EC 3.5.-.-
   Fructoselysine 6-phosphate + H2O <-> D-Lysine + beta-D-Glucose 6-phosphate  (cytosol)
   Genes: salj:SMD11_6313

22. 2-Propyn-1-al:NAD+ oxidoreductase (rxn32956_c), EC 1.2.1.3
   2-Propyn-1-al + H2O + NAD <-> Propynoate + NADH + 2 H+  (cytosol)
   Genes: cct:CC1_31970 or cct:CC1_34210

23. GDP-mannose:D-Glc-beta-(1->4)-Glc-alpha-1-diphospho-ditrans,octacis-undecaprenol 3-alpha-mannosyltransferase (rxn16581_c), EC 2.4.1.252
   D-Glc-beta-(1->4)-Glc-alpha-1-diphospho-ditrans,octacis-undecaprenol + GDP-mannose <-> D-Man-alpha-(1->3)-D-Glc-beta-(1->4)-D-Glc-alpha-1-diphospho-ditrans,octacis-undecaprenol + GDP  (cytosol)
   Genes: fes:HER31_17020

24. 4-(phosphonooxy)threonine:NAD oxidoreductase (rxn11663_c), EC 1.1.1.262
   NAD + 4-(Phosphonooxy)-threonine -> NADH + CO2 + 3-Amino-2-oxopropyl phosphate  (cytosol)
   Genes: bpdz:BBN53_07405

25. 3'(2'),5'-BISPHOSPHATE-NUCLEOTIDASE-RXN (rxn32810_c), EC 3.1.3.7
   H2O + Adenosine 3-5-bisphosphate -> Phosphate + AMP  (cytosol)
   Genes: dal:Dalk_2742 or salq:SYNTR_0622 or cct:CC1_24840 or cct:CC1_30010 or cct:CC1_10550 or smf:Smon_0983

26. (S)-2-Aceto-2-hydroxybutanoate pyruvate-lyase (carboxylating) (rxn31792_c), EC 2.2.1.6
   2-Oxobutyrate + 2-Hydroxyethyl-ThPP <-> 2-Aceto-2-hydroxybutanoate + TPP  (cytosol)
   Genes: cct:CC1_34190 or cct:CC1_05450 or cct:CC1_05440 or cct:CC1_34250

27. (S)-2-Acetolactate pyruvate-lyase (carboxylating) (rxn34626_c), EC 2.2.1.6
   2-Hydroxyethyl-ThPP + Pyruvate <-> (2S)-2-hydroxy-2-methyl-3-oxobutanoate + TPP  (cytosol)
   Genes: cct:CC1_34190 or cct:CC1_05450 or cct:CC1_05440 or cct:CC1_34250

28. 2-Acetolactate pyruvate-lyase (carboxylating) (rxn33391_c), EC 2.2.1.6
   Pyruvate + 2-Hydroxyethyl-ThPP <-> TPP + ALCTT  (cytosol)
   Genes: cct:CC1_34190 or cct:CC1_05450 or cct:CC1_05440 or cct:CC1_34250

29. N-Acetylmuramoyl-Ala amidohydrolase (rxn02875_c), EC 3.5.1.28
   N-Acetylmuramoyl-Ala + H2O <-> N-Acetyl-D-muramoate + L-Alanine  (cytosol)
   Genes: scp:HMPREF0833_11374 or roc:HF520_02550 or cbol:CGC65_22710 or cct:CC1_07000 or cct:CC1_13060 or soi:I872_06310 or cth:Cthe_0605 or phc:BBI08_02850 or thet:F1847_00260 or mpro:BJP34_10035 or ssa:SSA_0257 or pof:GS400_17020 or hmo:HM1_2867 or acel:acsn021_16000 or cct:CC1_05510 or bmyc:DJ92_2285 or ssa:SSA_0860

30. Alpha-Amylase, Amy3, Putative / 1,4-Alpha-D-Glucan Glucanohydrolase, Putative (rxn31228_c), EC 3.2.1.1
   Starch <-> Dextrin  (cytosol)
   Genes: hsn:DV733_14390

31. 3-Methyl-2-Oxobutanoate:Lipoamide Oxidoreductase(Decarboxylating And Acceptor-2-Methylpropanoylating) (rxn30541_c), EC 1.2.4.4
   Lipoamide + H+ + 3-Methyl-2-oxobutanoate -> S-(2-Methylpropionyl)-dihydrolipoamide + CO2  (cytosol)
   Genes: vbs:EGM51_15505

32. 2-oxoisovalerate dehydrogenase, putative / 3-methyl-2-oxobutanoate dehydrogenase, putative / branched-chain alpha-keto acid dehydrogenase E1 alpha subunit, putative (rxn31250_c), EC 1.2.4.4
   2-Oxo-3-methylvalerate + H+ + Lipoamide <-> S-(2-Methylbutanoyl)-dihydrolipoamide + CO2  (cytosol)
   Genes: vbs:EGM51_15505

33. rxn03282 (rxn03282_c), EC 1.1.1.1
   5beta-Cholestane-3alpha,7alpha,26-triol + NAD <-> NADH + H+ + 3alpha,7alpha-Dihydroxy-5beta-cholestan-26-al  (cytosol)
   Genes: bfr:BF1290 or rle:pRL100135

34. 3alpha,7alpha-Dihydroxy-5beta-cholestan-26-al:NAD+ oxidoreductase (rxn33557_c), EC 1.2.1.3
   3alpha,7alpha-Dihydroxy-5beta-cholestan-26-al + H2O + NAD <-> 3alpha,7alpha-Dihydroxy-5beta-cholestanate + NADH + 2 H+  (cytosol)
   Genes: cct:CC1_31970 or cct:CC1_34210

35. Nicotinate Nucleotide Pyrophosphate Phosphoribosyltransferase Carboxylating (rxn31437_c)
   3 Quinolinate + H+ + 5 PRPP -> 13 CO + 6 PPi + 3 Nicotinate ribonucleotide  (cytosol)
   Genes: cct:CC1_05300

36. O3-Acetyl-L-serine acetate-lyase (adding hydrogen sulfide) (rxn33241_c), EC 2.5.1.47, 2.5.1.49
   H2S2O3 + O-Acetyl-L-serine + trdrd <-> Acetate + H+ + Sulfite + L-Cysteine + trdox  (cytosol)
   Genes: cct:CC1_23990 or cct:CC1_25330 or cct:CC1_20380

37. Hydrogen Sulfide Nadp Oxidoreductase (rxn31408_c)
   3 H2O + NADP + H2S <-> NADPH + 5 H+ + Sulfite  (cytosol)
   Genes: tsh:Tsac_1655

38. phosphopantothenate-cysteine ligase (rxn10003_c)
   CTP + L-Cysteine + 4-phosphopantothenate -> Phosphate + H+ + CDP + (R)-4'-Phosphopantothenoyl-L-cysteine  (cytosol)

39. Aconitate Hydratase, Glyoxysome (rxn35518_c), EC 4.2.1.3
   Citrate <-> Isocitrate  (cytosol)
   Genes: cct:CC1_11240

40. Cyanoglycoside glucohydrolase (rxn32425_c), EC 3.2.1.21
   Cyanoglycoside + H2O <-> Cyanohydrin + D-Glucose  (cytosol)
   Genes: psab:PSAB_15045

41. B-Galactosidase (rxn29965_c), EC 3.2.1.108, 3.2.1.23
   D-Glucose + Galactose -> LACT + H2O  (cytosol)
   Genes: cct:CC1_00820 or vbh:CMV30_05015

42. Fadh2:Nad+ Oxidoreductase (rxn08458_c), EC 1.5.1.37
   NADH + FAD + H+ <-> NAD + FADH2  (cytosol)
   Genes: psil:PMA3_18105

43. Reduced-Riboflavin:Nad+ Oxidoreductase (rxn08521_c), EC 1.5.1.30, 1.5.1.41
   NADH + 2 H+ + Riboflavin <-> Reduced riboflavin + NAD  (cytosol)
   Genes: psil:PMA3_18105

44. Monocarboxylic acid amide amidohydrolase (rxn06522_c), EC 3.5.1.4
   Monocarboxylic acid amide + H2O <-> NH3 + Carboxylic acid  (cytosol)
   Genes: lagg:B0E33_10030 or vei:Veis_0353

45. CTP:tRNA cytidylyltransferase (rxn16221_c), EC 2.7.7.72
   tRNA with a 3' cytidine + CTP <-> tRNA with a 3' CC + PPi + H+  (cytosol)
   Genes: cct:CC1_12730 or jpo:G7058_11125

46. ATP:tRNA adenylyltransferase (rxn16223_c), EC 2.7.7.72
   tRNA with a 3' CC + ATP <-> tRNA with a 3' CCA end + PPi + H+  (cytosol)
   Genes: cct:CC1_12730 or jpo:G7058_11125

47. Acyl-CoA:methylmalonyl-CoA C-acyltransferase (decarboxylating, oxoacyl- and enoyl-reducing) (rxn15529_c), EC 2.3.1.111
   Acyl-CoA + NADPH + 4 H+ + L-methylmalonyl-CoA <-> Multi-methyl-branched acyl-CoA + H2O + NADP + CoA + CO2  (cytosol)
   Genes: src:M271_05855

48. Atp:L-Selenomethione S-Adenosyltransferase (rxn03264_c), EC 2.5.1.6
   H2O + ATP + Selenomethionine <-> Se-Adenosylselenomethionine + Phosphate + PPi + H+  (cytosol)
   Genes: blau:DQQ01_01555 or rgn:RGna_12825

49. NADH:(quinone-acceptor) oxidoreductase (rxn06429_c), EC 1.6.5.2
   Vitamin K + NADH + H+ <-> Reduced Vitamin K + NAD  (cytosol)
   Genes: dat:HRM2_16600 or tye:THEYE_A0331 or esj:SJ05684_b55300 or bca:BCE_3317

50. [enzyme]-S-sulfanylcysteine:tRNA-uridine sulfurtransferase(ATP-hydrolysing) (rxn14132_c), EC 2.8.1.4
   tRNA uridine + C15812 + ATP <-> tRNA containing s2U + C15811 + PPi + AMP  (cytosol)
   Genes: cct:CC1_18620 or rxy:Rxyl_1354

51. (FeFe)-hydrogenase (rxn35454_c), EC 1.12.7.2, 1.12.99.-
   2 H+ + 2 Reducedferredoxin <-> 2 Oxidizedferredoxin + H2  (cytosol)
   Genes: ctc:CTC_02417 or acel:acsn021_01060 or eel:EUBELI_01405 or nth:Nther_0884 or dwd:DSCW_39420

52. rxn41598_c, EC 1.18.6.2
   12 Reduced-ferredoxins + 40 H2O + 40 ATP + N2 <-> 12 Oxidized-ferredoxins + 40 ADP + 40 Phosphate + 2 NH3 + 26 H+ + 3 H2  (cytosol)

53. Acetaldehyde oxime hydro-lyase (rxn02030_c), EC 4.99.1.5
   Aldoxime <-> H2O + R-CN  (cytosol)
   Genes: noh:G5V57_16060

54. ATP:N-acetyl-D-glucosamine 1-phosphotransferase (rxn15882_c), EC 2.7.1.162
   ATP + N-Acetyl-beta-D-glucosamine <-> 2-acetamido-2-deoxy-1-O-phosphonato-alpha-D-glucopyranose + ADP + H+  (cytosol)
   Genes: mro:MROS_1678 or ngg:RG540_CH40680

55. Fructokinase (rxn33497_c), EC 2.7.1.1, 2.7.1.4
   ATP + D-Fructose <-> ADP + H+ + D-fructose-6-phosphate  (cytosol)
   Genes: cthm:CFE_0367

56. precorrin-6Y C5,15-methyltransferase (decarboxylating) (rxn04051_c), EC 2.1.1.132
   Cobalt-precorrin 6B + 2 S-Adenosyl-L-methionine <-> Cobalt-precorrin 8 + CO2 + 2 S-Adenosyl-homocysteine + H+  (cytosol)
   Genes: mjh:JH146_1437

57. 2-dehydro-L-idonate:NADP+ 5-oxidoreductase (rxn15833_c), EC 1.1.1.274
   2-Dehydro-D-galactonate + NADP <-> 2,5-diketo-D-gluconate + NADPH + H+  (cytosol)
   Genes: fcr:HYN56_16575

58. tRNA-guanine:queuine tRNA-ribosyltransferase (rxn06485_c), EC 2.4.2.29
   Base Q + tRNA guanine <-> tRNA queuine + Guanine  (cytosol)
   Genes: cct:CC1_24870 or psf:PSE_3210

59. myristoyl-UDP-glucosyltransferase (monoglucosyl) (rxn10281_c)
   1,2-Diacyl-sn-glycerol ditetradecanoyl + UDP-glucose <-> Monoglucosyl-1,2 dimyristoylglycerol + UDP  (cytosol)

60. Lipid composition (lipid_rxn)
   0.005 Phosphatidylglycerophosphate ditetradecanoyl + 0.005 Diglucosyl-1,2 dipalmitoylglycerol + 0.005 Diglucosyl-1,2 dimyristoylglycerol + 0.005 Monoglucosyl-1,2 dipalmitoylglycerol + 0.005 Phosphatidylglycerophosphate dihexadecanoyl + 0.005 Phosphatidylglycerol dioctadecanoyl + 0.005 Monoglucosyl-1,2 dimyristoylglycerol -> Lipid  (cytosol)

61. myristoyl-UDP-glucosyltransferase (diglucosyl) (rxn10272_c)
   UDP-glucose + Monoglucosyl-1,2 dimyristoylglycerol <-> UDP + Diglucosyl-1,2 dimyristoylglycerol  (cytosol)

62. RNA transcription (rna_rxn)
   0.5 CTP + 0.5 UTP + 2 ATP + 0.5 GTP + H2O -> RNA transcription + 2 ADP + 2 Phosphate + PPi  (cytosol)

63. Phosphatidylglycerol synthase (n-C16:0) (rxn09111_c), EC 2.7.8.5
   CDP-1,2-dihexadecanoylglycerol + Glycerol-3-phosphate <-> Phosphatidylglycerophosphate dihexadecanoyl + CMP  (cytosol)

64. Glycerol-3-Phosphate: Acyl-Coa Acyltransferase (16:0) (rxn10202_c), EC 2.3.1.15
   H+ + Glycerol-3-phosphate + Palmitoyl-CoA <-> 1-hexadecanoyl-sn-glycerol 3-phosphate + CoA  (cytosol)

65. Phospholipase A2 (phosphatidate, n-C16:0) (periplasm) (rxn09147_c), EC 3.1.1.4
   H2O + 1,2-dihexadecanoyl-sn-glycerol 3-phosphate <-> H+ + Palmitate + 1-hexadecanoyl-sn-glycerol 3-phosphate  (cytosol)

66. stearoyl-1-acylglycerol-3-phosphate O-acyltransferase (rxn10213_c), EC 2.3.1.51
   strcoa + 1-octadecanoyl-sn-glycerol 3-phosphate + H+ <-> 1,2-dioctadecanoyl-sn-glycerol 3-phosphate + CoA  (cytosol)

67. cardiolipin hydrolase (periplasm, n-C18:0) (rxn08224_c)
   cardiolipin tetraoctadecanoyl + H2O <-> 1,2-dioctadecanoyl-sn-glycerol 3-phosphate + Phosphatidylglycerol dioctadecanoyl  (cytosol)

68. cardiolipin synthase (periplasmic, n-C18:0) (rxn08231_c)
   2 Phosphatidylglycerol dioctadecanoyl <-> cardiolipin tetraoctadecanoyl + Glycerol  (cytosol)

69. Hydrogen selenide:NADP+ oxidoreductase (rxn06418_c), EC 1.8.1.2
   3 H2O + 3 NADPH + Selenide <-> 3 NADP + 10 H+ + Selenite  (cytosol)

70. CDP-Diacylglycerol pyrophostatase (n-C14:0) (rxn08200_c), EC 3.6.1.26
   CDP-1,2-ditetradecanoylglycerol + H2O <-> 1,2-ditetradecanoyl-sn-glycerol 3-phosphate + CMP + H+  (cytosol)

71. 1-tetradecanoyl-sn-glycerol 3-phosphate O-acyltransferase (n-C14:0) (rxn08084_c), EC 2.3.1.51
   1-tetradecanoyl-sn-glycerol 3-phosphate + H+ + Myristoyl-ACP <-> 1,2-ditetradecanoyl-sn-glycerol 3-phosphate + ACP  (cytosol)

72. glycerol-3-phosphate acyltransferase (C14:0) (rxn08547_c), EC 2.3.1.15
   Glycerol-3-phosphate + Myristoyl-ACP <-> ACP + 1-tetradecanoyl-sn-glycerol 3-phosphate  (cytosol)

73. diacylglycerol kinase (n-C14:0) (rxn08295_c), EC 2.7.1.107
   ATP + 1,2-Diacyl-sn-glycerol ditetradecanoyl <-> ADP + 1,2-ditetradecanoyl-sn-glycerol 3-phosphate  (cytosol)

74. stearoyl-CoA desaturase (n-C18:0CoA -> n-C18:1CoA) (rxn09458_c)
   NADPH + O2 + 2 H+ + strcoa <-> 2 H2O + NADP + Octadecenoyl-CoA  (cytosol)

75. Fatty acid oxidation (double bond on even num. carbon), peroxisomal (rxn09468_c)
   Octadecenoyl-CoA + 8 H2O + 8 NAD + NADPH + 8 O2 + 8 CoA <-> 8 NADH + NADP + 9 Acetyl-CoA + 8 H2O2 + 8 H+  (cytosol)

76. acetyl-CoA:phosphinothricin N-acetyltransferase (rxn15875_c), EC 2.3.1.183
   L-2-Amino-4-(hydroxymethylphosphinyl)butanoate + Acetyl-CoA <-> N-Acetylphinothricin + CoA + H+  (cytosol)
   Genes: ag:CAA35093

77. Acetyl-Coa Carboxylase (Biotin-Dependent) (rxn34705_c), EC 6.4.1.2
   Carboxybiotin-carboxyl-carrier protein + Acetyl-CoA <-> Holo-[carboxylase] + Malonyl-CoA  (cytosol)
   Genes: lfr:LC40_0226

78. biotin carboxylase (rxn34708_c), EC 6.3.4.14
   ATP + H2CO3 + Holo-[carboxylase] <-> ADP + Phosphate + H+ + Carboxybiotin-carboxyl-carrier protein  (cytosol)
   Genes: cct:CC1_24270

79. Fatty acid oxidation (n-C16:0) (rxn10104_c)
   7 NADH + PPi + AMP + 8 Acetyl-CoA + 8 H+ + 7 FADH2 -> 7 H2O + ATP + 7 NAD + 8 CoA + 7 FAD + Palmitate  (cytosol)

80. Cofactor Pool (cofactor_rxn)
   0.005 Mn2+ + 0.005 Na+ + 0.005 K+ + 0.005 BIOT + 0.005 PAN + 0.005 Pyridoxol + 0.005 Folate + 0.005 Nicotinamide + 0.005 ABEE + 0.005 Riboflavin + 0.005 Thiamin + 0.005 Co2+ + 0.005 Mg + 0.005 Ca2+ + 0.005 Fe2+ + 0.005 Cl- + 0.005 Acetyl-CoA + 0.0005 CoA + 0.0005 FAD + 0.005 NAD + 0.005 NADH + 0.005 NADP + 0.005 NADPH + 0.005 ATP + 0.005 ADP + 0.5 Phosphate + 0.005 PPi + 0.005 GTP + 0.005 GDP -> Cofactor Pool  (cytosol)

81. Fatty acid oxidation (double bond on even num. carbon), peroxisomal (rxn09470_c)
   7 H2O + 7 NAD + NADPH + 7 O2 + 7 CoA + Hexadecenoyl-CoA <-> 7 NADH + NADP + 8 Acetyl-CoA + 7 H2O2 + 7 H+  (cytosol)

82. Protoporphyrinogen oxidase (rxn28460_c), EC 1.3.3.4
   3 O2 + 6 H+ + ProtoporphyrinogenIX <-> 6 H2O + Protoporphyrin  (cytosol)

83. CDP-Diacylglycerol pyrophostatase (n-C16:0) (rxn08202_c), EC 3.6.1.26
   CDP-1,2-dihexadecanoylglycerol + H2O <-> 1,2-dihexadecanoyl-sn-glycerol 3-phosphate + CMP + H+  (cytosol)

84. diacylglycerol kinase (n-C16:0) (rxn34879_c), EC 2.7.1.107
   ATP + 1,2-Diacyl-sn-glycerol dihexadecanoyl <-> ADP + 1,2-dihexadecanoyl-sn-glycerol 3-phosphate  (cytosol)

85. Palmitoyl-CoA desaturase (n-C16:0CoA -> n-C16:1CoA) (rxn09459_c)
   NADPH + O2 + 2 H+ + Palmitoyl-CoA <-> Hexadecenoyl-CoA + 2 H2O + NADP  (cytosol)

86. palmitoyl-UDP-glucosyltransferase (monoglucosyl) (rxn10280_c)
   1,2-Diacyl-sn-glycerol dihexadecanoyl + UDP-glucose <-> UDP + Monoglucosyl-1,2 dipalmitoylglycerol  (cytosol)

87. palmitoyl-UDP-glucosyltransferase (diglucosyl) (rxn10271_c)
   UDP-glucose + Monoglucosyl-1,2 dipalmitoylglycerol <-> UDP + Diglucosyl-1,2 dipalmitoylglycerol  (cytosol)

88. para-aminobenzoate synthetase component II (rxn11258_c)
   L-Glutamine + Chorismate -> Pyruvate + L-Glutamate + H+ + ABEE  (cytosol)

89. Glutamyl-tRNA Reductase (rxn34011_c), EC 1.2.1.70, 6.1.1.17
   8 ATP + 8 NADPH + 8 L-Glutamate -> 8 NADP + 8 PPi + 8 AMP + 8 L-Glutamate1-semialdehyde  (cytosol)

90. Phosphatidylglycerol synthase (n-C14:0) (rxn09109_c), EC 2.7.8.5
   Glycerol-3-phosphate + CDP-1,2-ditetradecanoylglycerol <-> CMP + Phosphatidylglycerophosphate ditetradecanoyl  (cytosol)

91. DNA replication (dna_rxn)
   dATP + 0.5 dCTP + TTP + 0.5 dGTP + 4 ATP + H2O -> DNA replication + 4 ADP + 4 Phosphate + PPi  (cytosol)

92. Sodium Pump (rxn18910_c), EC 3.6.3.9, 7.2.2.l
   H2O [extracellular] + ATP [cytosol] + 2 K+ [extracellular] + 3 Na+ [extracellular] <-> ADP [cytosol] + Phosphate [cytosol] + H+ [cytosol] + 2 K+ [cytosol] + 3 Na+ [cytosol]

Genes: awa:AA650_14330, pep:AQ505_20000, ddf:DEFDS_0225, abu:Abu_0472, nap:C3L23_00405, mev:Metev_1159, rpod:E0E05_07375, mac:MA_2445, wsu:WS0344, mzi:HWN40_09105, kst:KSMBR1_1896, csq:CSCA_1240, paco:AACT_1468, dei:C4375_17490, gba:J421_2715, caby:Cabys_1654, tjr:TherJR_1765, nap:C3L23_05350, mhor:MSHOH_2111, mmaz:MmTuc01_3093, mbu:Mbur_2108, pser:ABRG53_2373, smd:Smed_0926, spdr:G6053_08990, sst:SSUST3_0748, llr:llh_0455, ag:BAC00523, pmu:PM0775, this:HZT40_01845, mtu:Rv0806c, bwe:BcerKBAB4_5244, cpy:Cphy_1166, rim:ROI_21590, cct:CC1_00320, cct:CC1_00790, ols:Olsu_1422, brk:CWS35_01960, cck:Ccar_10415, fil:BN1229_v1_3587, xau:Xaut_1400, tmo:TMO_0687, ksc:CD178_02331, age:AA314_06455, rpb:RPB_1042, ckl:CKL_3625, cct:CC1_00820, vbh:CMV30_05015, saci:Sinac_5390, btho:Btheta7330_02882, hni:W911_04430, boa:Bovatus_00228, cmiu:B1H56_09150, mil:ML5_4972, sff:FOB90_01060, cct:CC1_17610, aba:Acid345_4728, cct:CC1_11030, hpaz:K756_11830, salj:SMD11_6313, cct:CC1_31970, cct:CC1_34210, fes:HER31_17020, bpdz:BBN53_07405, dal:Dalk_2742, salq:SYNTR_0622, cct:CC1_24840, cct:CC1_30010, cct:CC1_10550, smf:Smon_0983, cct:CC1_34190, cct:CC1_05450, cct:CC1_05440, cct:CC1_34250, scp:HMPREF0833_11374, roc:HF520_02550, cbol:CGC65_22710, cct:CC1_07000, cct:CC1_13060, soi:I872_06310, cth:Cthe_0605, phc:BBI08_02850, thet:F1847_00260, mpro:BJP34_10035, ssa:SSA_0257, pof:GS400_17020, hmo:HM1_2867, acel:acsn021_16000, cct:CC1_05510, bmyc:DJ92_2285, ssa:SSA_0860, hsn:DV733_14390, ag:CAA35093, vbs:EGM51_15505, bfr:BF1290, rle:pRL100135, cct:CC1_05300, cct:CC1_23990, cct:CC1_25330, cct:CC1_20380, cct:CC1_11240, lfr:LC40_0226, cct:CC1_24270, psab:PSAB_15045, psil:PMA3_18105, lagg:B0E33_10030, vei:Veis_0353, cct:CC1_12730, jpo:G7058_11125, src:M271_05855, blau:DQQ01_01555, rgn:RGna_12825, dat:HRM2_16600, tye:THEYE_A0331, esj:SJ05684_b55300, bca:BCE_3317, cct:CC1_18620, rxy:Rxyl_1354, ctc:CTC_02417, acel:acsn021_01060, eel:EUBELI_01405, nth:Nther_0884, dwd:DSCW_39420, noh:G5V57_16060, mro:MROS_1678, ngg:RG540_CH40680, cthm:CFE_0367, mjh:JH146_1437, pzu:PHZ_c0552, fcr:HYN56_16575, tsh:Tsac_1655, cct:CC1_24870, psf:PSE_3210